One subsystem of B_producta (DriesClose/Validation-PaRMMoSaHN), a genome-scale metabolic model of an organism or community that the file does not name: 15 reactions and 1 gene.

1. NAD+ phosphohydrolase, EC 3.6.1.23, 3.6.1.9, 3.6.1.19
   H2O + NAD → 2 H+ + AMP + Nicotinamide ribonucleotide  (cytosol)
   Genes: OCPOBL_10980
   KEGG R00103; MetaNetX MNXR101861

2. FAD nucleotidohydrolase, EC 3.6.1.23, 3.6.1.9, 3.6.1.19
   H2O + FAD → 2 H+ + AMP + FMN  (cytosol)
   Genes: OCPOBL_10980
   KEGG R00160; MetaNetX MNXR99209

3. UDP-glucose glucophosphohydrolase, EC 3.6.1.23, 3.6.1.9, 3.6.1.19
   H2O + UDP-glucose → 2 H+ + UMP + Glucose-1-phosphate  (cytosol)
   Genes: OCPOBL_10980
   MetaNetX MNXR105070

4. GTP diphosphohydrolase (diphosphate-forming), EC 3.6.1.23, 3.6.1.9, 3.6.1.19
   H2O + GTP → PPi + 2 H+ + GMP  (cytosol)
   Genes: OCPOBL_10980
   KEGG R00426; MetaNetX MNXR102052

5. 3'-phosphoadenylyl-sulfate sulfohydrolase, EC 3.6.1.23, 3.6.1.9, 3.6.1.19
   H2O + 3-phosphoadenylylsulfate → 2 H+ + Adenosine 3-5-bisphosphate + Sulfate  (cytosol)
   Genes: OCPOBL_10980
   KEGG R00507; MetaNetX MNXR102378

6. Uridine triphosphate pyrophosphohydrolase, EC 3.6.1.23, 3.6.1.9, 3.6.1.19
   H2O + UTP → PPi + 2 H+ + UMP  (cytosol)
   Genes: OCPOBL_10980
   KEGG R00662; MetaNetX MNXR102055

7. Inosine 5'-triphosphate pyrophosphohydrolase, EC 3.6.1.23, 3.6.1.9, 3.6.1.19
   H2O + ITP → PPi + 2 H+ + IMP  (cytosol)
   Genes: OCPOBL_10980
   KEGG R00720; MetaNetX MNXR102056

8. 2'-Deoxyguanosine 5'-triphosphate diphosphohydrolase, EC 3.6.1.23, 3.6.1.9, 3.6.1.19
   H2O + dGTP → PPi + 2 H+ + dGMP  (cytosol)
   Genes: OCPOBL_10980
   KEGG R01855; MetaNetX MNXR102049

9. dUTP nucleotidohydrolase, EC 3.6.1.23, 3.6.1.9, 3.6.1.19
   H2O + dUTP → PPi + 2 H+ + dUMP  (cytosol)
   Genes: OCPOBL_10980
   KEGG R02100; MetaNetX MNXR97822

10. XTP pyrophosphohydrolase, EC 3.6.1.23, 3.6.1.9, 3.6.1.19
   H2O + XTP → PPi + 2 H+ + XMP  (cytosol)
   Genes: OCPOBL_10980
   KEGG R02720; MetaNetX MNXR102051

11. Deamino-NAD+ nucleotidohydrolase, EC 3.6.1.23, 3.6.1.9, 3.6.1.19
   H2O + Deamido-NAD → 2 H+ + AMP + Nicotinate ribonucleotide  (cytosol)
   Genes: OCPOBL_10980
   KEGG R03004; MetaNetX MNXR97624

12. Dephospho-CoA nucleotidohydrolase, EC 3.6.1.23, 3.6.1.9, 3.6.1.19
   H2O + Dephospho-CoA → 2 H+ + AMP + Phosphopantetheine  (cytosol)
   Genes: OCPOBL_10980
   KEGG R03036; MetaNetX MNXR97763

13. 2'-Deoxyinosine-5'-triphosphate pyrophosphohydrolase, EC 3.6.1.23, 3.6.1.9, 3.6.1.19
   H2O + dITP → PPi + 2 H+ + dIMP  (cytosol)
   Genes: OCPOBL_10980
   KEGG R03531; MetaNetX MNXR102050

14. Dinucleotide nucleotidohydrolase, EC 3.6.1.23, 3.6.1.9, 3.6.1.19
   H2O + Dinucleotide → 2 Mononucleotide  (cytosol)
   Genes: OCPOBL_10980
   KEGG R00056; MetaNetX MNXR106363

15. inosine triphosphate pyrophosphatase, EC 3.6.1.23, 3.6.1.9, 3.6.1.19
   H2O + 6-Thioinosine-5'-triphosphate → PPi + H+ + 6-Thioinosine 5'-monophosphate  (cytosol)
   Genes: OCPOBL_10980
   KEGG R08243; MetaNetX MNXR111800

Subsystem: pyrimidine deoxyribonucleotides dephosphorylation